# Carbon metabolism - Halosquirtibacter xylanolyticus
KEGG pathway hxy01200
Organism: Halosquirtibacter xylanolyticus (Prokaryotes > Bacteria > Bacteroidota > Halosquirtibacter)
Derived from the reference map by orthology, which does not show that the pathway is active here.
Only part of this genome's gene assignments is listed here.
Class: Pathway map

## Glycolysis (Embden-Meyerhof pathway), glucose => pyruvate (module M00001, complete in this genome)
1. alpha-D-Glucose => alpha-D-Glucose 6-phosphate. ATP + alpha-D-Glucose <=> ADP + alpha-D-Glucose 6-phosphate (R01786, EC 2.7.1.2). Catalysed by glucokinase: K5X82_11460.
2. alpha-D-Glucose 6-phosphate <=> D-Fructose 6-phosphate (R13199, EC 5.3.1.9). Catalysed by glucose-6-phosphate isomerase: K5X82_15260.
3. D-Fructose 6-phosphate => D-Fructose 1,6-bisphosphate. ATP + D-Fructose 6-phosphate <=> ADP + D-Fructose 1,6-bisphosphate (R00756, EC 2.7.1.11). Catalysed by 6-phosphofructokinase 1: pfkA (K5X82_07125).
4. D-Fructose 1,6-bisphosphate <=> Glycerone phosphate + D-Glyceraldehyde 3-phosphate (R01068, EC 4.1.2.13). Catalysed by fructose-bisphosphate aldolase, class II: fbaA (K5X82_17555).
5. Glycerone phosphate <=> D-Glyceraldehyde 3-phosphate. D-Glyceraldehyde 3-phosphate <=> Glycerone phosphate (R01015, EC 5.3.1.1). Catalysed by triosephosphate isomerase (TIM): tpiA (K5X82_16570).
6. D-Glyceraldehyde 3-phosphate <=> 3-Phospho-D-glyceroyl phosphate. D-Glyceraldehyde 3-phosphate + Orthophosphate + NAD+ <=> 3-Phospho-D-glyceroyl phosphate + NADH + H+ (R01061, EC 1.2.1.12). Catalysed by glyceraldehyde 3-phosphate dehydrogenase (phosphorylating): gap (K5X82_17740).
7. 3-Phospho-D-glyceroyl phosphate <=> 3-Phospho-D-glycerate. Reaction R01512.
8. 3-Phospho-D-glycerate <=> 2-Phospho-D-glycerate. 2-Phospho-D-glycerate <=> 3-Phospho-D-glycerate (R01518, EC 5.4.2.12). Catalysed by 2,3-bisphosphoglycerate-independent phosphoglycerate mutase: gpmI (K5X82_14235).
9. 2-Phospho-D-glycerate <=> Phosphoenolpyruvate. 2-Phospho-D-glycerate <=> Phosphoenolpyruvate + H2O (R00658, EC 4.2.1.11). Catalysed by enolase 1/2/3: eno (K5X82_00100), eno (K5X82_01485).
10. Phosphoenolpyruvate => Pyruvate. ATP + Pyruvate <=> ADP + Phosphoenolpyruvate (R00200, EC 2.7.1.40). Catalysed by pyruvate kinase: pyk (K5X82_04345), pyk (K5X82_04875).

## Pentose phosphate pathway, oxidative phase, glucose-6P => ribulose-5P (module M00006, complete in this genome)
1. beta-D-Glucose 6-phosphate => D-Glucono-1,5-lactone 6-phosphate. beta-D-Glucose 6-phosphate + NADP+ <=> D-Glucono-1,5-lactone 6-phosphate + NADPH + H+ (R02736, EC 1.1.1.363, 1.1.1.49). Catalysed by glucose-6-phosphate 1-dehydrogenase: zwf (K5X82_16515). Alternatively: beta-D-Glucose 6-phosphate + NAD+ <=> D-Glucono-1,5-lactone 6-phosphate + NADH + H+ (R10907, EC 1.1.1.363). Catalysed by glucose-6-phosphate 1-dehydrogenase: zwf.
2. D-Glucono-1,5-lactone 6-phosphate => 6-Phospho-D-gluconate. D-Glucono-1,5-lactone 6-phosphate + H2O <=> 6-Phospho-D-gluconate (R02035, EC 3.1.1.31). Catalysed by 6-phosphogluconolactonase: pgl (K5X82_16510); 6-phosphogluconolactonase: K5X82_05550.
3. 6-Phospho-D-gluconate => D-Ribulose 5-phosphate. 6-Phospho-D-gluconate + NADP+ <=> D-Ribulose 5-phosphate + CO2 + NADPH + H+ (R01528, EC 1.1.1.44). Catalysed by 6-phosphogluconate dehydrogenase: gnd (K5X82_17940). Alternatively: 6-Phospho-D-gluconate + NAD+ <=> D-Ribulose 5-phosphate + CO2 + NADH + H+ (R10221, EC 1.1.1.343). Catalysed by 6-phosphogluconate dehydrogenase: gnd.

## Serine biosynthesis, glycerate-3P => serine (module M00020, complete in this genome)
1. 3-Phospho-D-glycerate => 3-Phosphonooxypyruvate. 3-Phospho-D-glycerate + NAD+ <=> 3-Phosphonooxypyruvate + NADH + H+ (R01513, EC 1.1.1.95). Catalysed by D-3-phosphoglycerate dehydrogenase / 2-oxoglutarate reductase: K5X82_04695.
2. 3-Phosphonooxypyruvate => O-Phospho-L-serine. O-Phospho-L-serine + 2-Oxoglutarate <=> 3-Phosphonooxypyruvate + L-Glutamate (R04173, EC 2.6.1.52). Catalysed by phosphoserine aminotransferase: serC (K5X82_04690).
3. O-Phospho-L-serine => L-Serine. O-Phospho-L-serine + H2O <=> L-Serine + Orthophosphate (R00582, EC 3.1.3.3). Catalysed by phosphoserine phosphatase: serB (K5X82_01625).

## Phosphate acetyltransferase-acetate kinase pathway, acetyl-CoA => acetate (module M00579, complete in this genome)
1. Acetyl-CoA <=> Acetyl phosphate. Acetyl-CoA + Orthophosphate <=> CoA + Acetyl phosphate (R00230, EC 2.3.1.8). Catalysed by phosphate acetyltransferase: pta (K5X82_02080).
2. Acetyl phosphate <=> Acetate. ATP + Acetate <=> ADP + Acetyl phosphate (R00315, EC 2.7.2.1). Catalysed by acetate kinase: K5X82_02090.

## Pentose phosphate pathway (Pentose phosphate cycle) (module M00004, partly present)
1. beta-D-Glucose 6-phosphate => D-Glucono-1,5-lactone 6-phosphate. Reaction R02736 (zwf), as in step 1 of module M00006. Alternatively: Reaction R10907 (zwf), as in step 1 of module M00006.
2. D-Glucono-1,5-lactone 6-phosphate => 6-Phospho-D-gluconate. Reaction R02035 (pgl, K5X82_05550), as in step 2 of module M00006.
3. 6-Phospho-D-gluconate => D-Ribulose 5-phosphate. Reaction R01528 (gnd), as in step 3 of module M00006. Alternatively: Reaction R10221 (gnd), as in step 3 of module M00006.
4. D-Ribulose 5-phosphate <=> D-Xylulose 5-phosphate (R01529, EC 5.1.3.1). Catalysed by ribulose-phosphate 3-epimerase: rpe (K5X82_15620).
5. From the product of step 3: D-Ribulose 5-phosphate <=> D-Ribose 5-phosphate. D-Ribose 5-phosphate <=> D-Ribulose 5-phosphate (R01056, EC 5.3.1.6). Catalysed by ribose 5-phosphate isomerase B: rpiB (K5X82_11980).
6. D-Ribose 5-phosphate + D-Xylulose 5-phosphate <=> Sedoheptulose 7-phosphate + D-Glyceraldehyde 3-phosphate. Reaction R01641.
7. Sedoheptulose 7-phosphate + D-Glyceraldehyde 3-phosphate <=> D-Erythrose 4-phosphate + D-Fructose 6-phosphate. Reaction R08575.
8. D-Erythrose 4-phosphate + D-Xylulose 5-phosphate <=> D-Fructose 6-phosphate + D-Glyceraldehyde 3-phosphate. Reaction R01067.
9. D-Fructose 6-phosphate <=> alpha-D-Glucose 6-phosphate. Reaction R13199 (K5X82_15260), as in step 2 of module M00001.
10. alpha-D-Glucose 6-phosphate <=> beta-D-Glucose 6-phosphate (R02739, EC 5.3.1.9). Catalysed by glucose-6-phosphate isomerase: K5X82_15260.

## Propanoyl-CoA metabolism, propanoyl-CoA => succinyl-CoA (module M00741, partly present)
1. Propanoyl-CoA => (S)-Methylmalonyl-CoA. ATP + Propanoyl-CoA + HCO3- <=> ADP + Orthophosphate + (S)-Methylmalonyl-CoA (R01859, EC 6.4.1.3). Catalysed by propionyl-CoA carboxylase beta subunit: K5X82_15395.
2. (S)-Methylmalonyl-CoA => (R)-Methylmalonyl-CoA. (R)-Methylmalonyl-CoA <=> (S)-Methylmalonyl-CoA (R02765, EC 5.1.99.1). Catalysed by methylmalonyl-CoA/ethylmalonyl-CoA epimerase: mce (K5X82_05315).
3. (R)-Methylmalonyl-CoA <=> Succinyl-CoA (R00833, EC 5.4.99.2). Catalysed by methylmalonyl-CoA mutase: scpA (K5X82_09620).

## Glycine cleavage system (module M00621, partly present)
1. Glycine + Lipoylprotein <=> [Protein]-S8-aminomethyldihydrolipoyllysine + CO2 (R03425, EC 1.4.4.2). Catalysed by glycine cleavage system P protein (glycine dehydrogenase): gcvP (K5X82_14870).
2. [Protein]-S8-aminomethyldihydrolipoyllysine + Tetrahydrofolate <=> Dihydrolipoylprotein + 5,10-Methylenetetrahydrofolate + Ammonia (R04125, EC 2.1.2.10). Catalysed by glycine cleavage system T protein (aminomethyltransferase): gcvT (K5X82_04685).
3. Dihydrolipoylprotein => Lipoylprotein. Reaction R03815.
4. From the substrate of step 2: Glycine + Tetrahydrofolate => Ammonia + 5,10-Methylenetetrahydrofolate. Glycine + Tetrahydrofolate + NAD+ <=> 5,10-Methylenetetrahydrofolate + Ammonia + CO2 + NADH + H+ (R01221, EC 1.4.1.27). Catalysed by glycine cleavage system P protein (glycine dehydrogenase): gcvP; glycine cleavage system T protein (aminomethyltransferase): gcvT; glycine cleavage system H protein: gcvH (K5X82_10610).

## Further reactions
* Succinate <=> Fumarate. Quinone + Succinate <=> Hydroquinone + Fumarate (R02164, EC 1.3.5.1). Catalysed by succinate dehydrogenase flavoprotein subunit: K5X82_12805.
* Acetyl-CoA <=> Pyruvate. 2 Reduced ferredoxin + Acetyl-CoA + CO2 + 2 H+ <=> 2 Oxidized ferredoxin + Pyruvate + CoA (R01196, EC 1.2.7.1). Catalysed by pyruvate-ferredoxin/flavodoxin oxidoreductase: nifJ (K5X82_16275).
* Oxaloacetate <=> (S)-Malate. (S)-Malate + NAD+ <=> Oxaloacetate + NADH + H+ (R00342, EC 1.1.1.37). Catalysed by malate dehydrogenase: mdh (K5X82_10200).
* Succinate <=> Succinyl-CoA. ATP + Succinate + CoA <=> ADP + Orthophosphate + Succinyl-CoA (R00405, EC 6.2.1.5). Catalysed by succinyl-CoA synthetase alpha subunit: sucD (K5X82_12845); succinyl-CoA synthetase beta subunit: sucC (K5X82_12850).
* (2S)-Ethylmalonyl-CoA <=> (2R)-Ethylmalonyl-CoA (R09979, EC 5.1.99.1). Catalysed by methylmalonyl-CoA/ethylmalonyl-CoA epimerase: mce.
* D-Erythrose 4-phosphate + Glycerone phosphate => Sedoheptulose 1,7-bisphosphate. Sedoheptulose 1,7-bisphosphate <=> Glycerone phosphate + D-Erythrose 4-phosphate (R01829, EC 4.1.2.13). Catalysed by fructose-bisphosphate aldolase, class II: fbaA.
* Acetyl-CoA <=> Pyruvate. Pyruvate + CoA + Oxidized flavodoxin <=> Acetyl-CoA + CO2 + Reduced flavodoxin (R10866, EC 1.2.8.1). Catalysed by pyruvate-ferredoxin/flavodoxin oxidoreductase: nifJ.
* Pyruvate => Phosphoenolpyruvate. ATP + Pyruvate + Orthophosphate <=> AMP + Phosphoenolpyruvate + Diphosphate (R00206, EC 2.7.9.1). Catalysed by pyruvate, orthophosphate dikinase: ppdK (K5X82_07845).
* 10-Formyltetrahydrofolate => 5,10-Methenyltetrahydrofolate. 5,10-Methenyltetrahydrofolate + H2O <=> 10-Formyltetrahydrofolate + H+ (R01655, EC 3.5.4.9). Catalysed by methylenetetrahydrofolate dehydrogenase (NADP+) / methenyltetrahydrofolate cyclohydrolase: folD (K5X82_18895).
* 5,10-Methenyltetrahydrofolate => 5,10-Methylenetetrahydrofolate. 5,10-Methylenetetrahydrofolate + NADP+ <=> 5,10-Methenyltetrahydrofolate + NADPH (R01220, EC 1.5.1.5). Catalysed by methylenetetrahydrofolate dehydrogenase (NADP+) / methenyltetrahydrofolate cyclohydrolase: folD.
* 5,10-Methylenetetrahydrofolate => 5-Methyltetrahydrofolate. 5-Methyltetrahydrofolate + NAD+ <=> 5,10-Methylenetetrahydrofolate + NADH + H+ (R07168, EC 1.5.1.54). Catalysed by methylenetetrahydrofolate reductase (NADH): metF (K5X82_10825).
* Oxaloacetate => Phosphoenolpyruvate. ATP + Oxaloacetate <=> ADP + Phosphoenolpyruvate + CO2 (R00341, EC 4.1.1.49). Catalysed by phosphoenolpyruvate carboxykinase (ATP): pckA (K5X82_18860).
* O-Acetyl-L-serine + Hydrogen sulfide => L-Cysteine. O-Acetyl-L-serine + Hydrogen sulfide <=> L-Cysteine + Acetate (R00897, EC 2.5.1.47). Catalysed by cysteine synthase: cysK (K5X82_17685).
* 2-Oxoglutarate => Succinyl-CoA. 2-Oxoglutarate + CoA + NAD+ <=> Succinyl-CoA + CO2 + NADH + H+ (R08549, EC 1.2.1.105). Catalysed by 2-oxoglutarate dehydrogenase E2 component (dihydrolipoamide succinyltransferase): K5X82_02210.
* alpha-D-Glucose 6-phosphate <=> beta-D-Fructose 6-phosphate (R02740, EC 5.3.1.9). Catalysed by glucose-6-phosphate isomerase: K5X82_15260.

## Modules complete in this genome
* Serine biosynthesis, glycerate-3P => serine (M00020)
* Cysteine biosynthesis, serine => cysteine (M00021)
* Citrate cycle, second carbon oxidation, 2-oxoglutarate => oxaloacetate (M00011)
* Glycolysis, core module involving three-carbon compounds (M00002)
* Pentose phosphate pathway, oxidative phase, glucose-6P => ribulose-5P (M00006)
* Glycolysis (Embden-Meyerhof pathway), glucose => pyruvate (M00001)
* Phosphate acetyltransferase-acetate kinase pathway, acetyl-CoA => acetate (M00579)
* Pyruvate oxidation, pyruvate => acetyl-CoA (M00307)
